AGORA2 Salmonella enterica subsp enterica serovar Agona str 61 O 08: Purine synthesis
Organism: Salmonella enterica subsp enterica serovar Agona str 61 O 08
13 reactions and 13 genes.

1. adenylsuccinate lyase, EC 4.3.2.2
   N6-(1,2-Dicarboxyethyl)-AMP ⇌ AMP + Fumarate  (cytosol)
   Genes: (SA61_RS21025 or WP_000423763.1) or (WP_000423763.1 or SA61_RS21025)

2. adenylosuccinate lyase, EC 4.3.2.2
   (S)-2-[5-Amino-1-(5-phospho-D-ribosyl)imidazole-4-carboxamido]succinate ⇌ 5-Amino-1-(5-Phospho-D-ribosyl)imidazole-4-carboxamide + Fumarate  (cytosol)
   Genes: (SA61_RS21025 or WP_000423763.1) or (WP_000423763.1 or SA61_RS21025)

3. Phosphoribosylaminoimidazolecarboxamide Formyltransferase, EC 2.1.2.3
   10-Formyltetrahydrofolate + 5-Amino-1-(5-Phospho-D-ribosyl)imidazole-4-carboxamide ⇌ 5-Formamido-1-(5-phospho-D-ribosyl)imidazole-4-carboxamide + 5,6,7,8-Tetrahydrofolate  (cytosol)
   Genes: 1265630.3.4246_12.peg

4. IMP Cyclohydrolase, EC 2.1.2.3, 3.5.4.10
   H2O + IMP ⇌ 5-Formamido-1-(5-phospho-D-ribosyl)imidazole-4-carboxamide  (cytosol)
   Genes: 1265630.3.4246_12.peg

5. Glutamine Phosphoribosyldiphosphate Amidotransferase, EC 2.4.2.14
   L-glutamine + H2O + 5-Phospho-alpha-D-ribose 1-diphosphate → L-glutamate + Diphosphate + 5-Phospho-beta-D-ribosylamine  (cytosol)
   Genes: 1265630.3.558.peg

6. phosphoribosylglycinamide synthetase, EC 6.3.4.13
   ATP + Glycine + 5-Phospho-beta-D-ribosylamine → ADP + N1-(5-Phospho-D-ribosyl)glycinamide + H+ + phosphate  (cytosol)
   Genes: 1265630.3.4247.peg

7. phosphoribosylglycinamide formyltransferase, irreversible, EC 2.1.2.2
   10-Formyltetrahydrofolate + N1-(5-Phospho-D-ribosyl)glycinamide → N2-Formyl-N1-(5-phospho-D-ribosyl)glycinamide + H+ + 5,6,7,8-Tetrahydrofolate  (cytosol)
   Genes: 1265630.3.417_3.peg

8. Phosphoribosylformylglycinamidine Synthase, EC 6.3.5.3
   ATP + N2-Formyl-N1-(5-phospho-D-ribosyl)glycinamide + L-glutamine + H2O → ADP + 2-(Formamido)-N1-(5-phospho-D-ribosyl)acetamidine + L-glutamate + H+ + phosphate  (cytosol)
   Genes: 1265630.3.345_5_6.peg or 1265630.3.345_5_6.peg

9. phosphoribosylaminoimidazole synthase, EC 6.3.3.1
   ATP + 2-(Formamido)-N1-(5-phospho-D-ribosyl)acetamidine → ADP + 5-amino-1-(5-phospho-D-ribosyl)imidazole + 2 H+ + phosphate  (cytosol)
   Genes: 1265630.3.418_8.peg

10. Phosphoribosylaminoimidazole carboxylase, EC 4.1.1.21
   5-amino-1-(5-phospho-D-ribosyl)imidazole + ATP + Bicarbonate → 5-amino-1-(5-phospho-D-ribosyl)imidazole-4-carboxylate + ADP + H+ + phosphate  (cytosol)
   Genes: 1265630.3.2764_15.peg

11. phosphoribosylaminoimidazolesuccinocarboxamide synthase, EC 6.3.2.6
   5-amino-1-(5-phospho-D-ribosyl)imidazole-4-carboxylate + L-aspartate + ATP → (S)-2-[5-Amino-1-(5-phospho-D-ribosyl)imidazole-4-carboxamido]succinate + ADP + H+ + phosphate  (cytosol)
   Genes: 1265630.3.434_10.peg

12. GAR transformylase-T, EC 2.1.2.-
   ATP + Formate + N1-(5-Phospho-D-ribosyl)glycinamide → ADP + N2-Formyl-N1-(5-phospho-D-ribosyl)glycinamide + H+ + phosphate  (cytosol)
   Genes: SA61_RS12425 or WP_000173431.1

13. Insosine Kinase, EC 2.7.1.73
   ATP + Inosine → ADP + H+ + IMP  (cytosol)
   Genes: SA61_RS19615

Genes: SA61_RS21025, WP_000423763.1, 1265630.3.4246_12.peg, 1265630.3.2764_15.peg, 1265630.3.417_3.peg, SA61_RS12425, WP_000173431.1, 1265630.3.558.peg, SA61_RS19615, 1265630.3.4247.peg, 1265630.3.418_8.peg, 1265630.3.434_10.peg, 1265630.3.345_5_6.peg